model_Cparapsilosis_Clean (Jeong-Ih-Shin/polymicrobial-otitis-gem): Steroid biosynthesis
Organism: an organism or community that the file does not name
29 reactions and 14 genes.

reaction | equation | compartment | EC | gene rule | PMID
2 trans,trans-Farnesyl diphosphate <=> Diphosphate + Presqualene diphosphate | 2 C00448_trans,trans-Farnesyl diphosphate <=> C03428_Presqualene diphosphate + C00013_Diphosphate | cytoplasmic | 2.5.1.96, 2.5.1.21, 2.5.1.103 | CPAR2_406760 | -
Presqualene diphosphate + NADPH + H+ <=> Diphosphate + Squalene + NADP+ | C00005_NADPH + C00080_H+ + C03428_Presqualene diphosphate <=> C00751_Squalene + C00006_NADP+ + C00013_Diphosphate | cytoplasmic | 2.5.1.21, 1.3.1.96 | CPAR2_406760 | -
4alpha-Carboxy-5alpha-cholesta-8,24-dien-3beta-ol + NADP+ <=> Zymosterone + NADPH + H+ + CO2 | C22112_4alpha-Carboxy-5alpha-cholesta-8,24-dien-3beta-ol + C00006_NADP+ <=> C00005_NADPH + C22136_Zymosterone + C00080_H+ + C00011 | cytoplasmic | 1.1.1.170 | CPAR2_302110 | -
Cycloeucalenone + NADPH + H+ <=> Cycloeucalenol + NADP+ | C22121_Cycloeucalenone + C00005_NADPH + C00080_H+ <=> C02141_Cycloeucalenol + C00006_NADP+ | cytoplasmic | 1.1.1.270 | CPAR2_801560 | -
14-Demethyllanosterol + NADP+ <=> 4,4-Dimethyl-5alpha-cholesta-8,14,24-trien-3beta-ol + NADPH + H+ | C05108_14-Demethyllanosterol + C00006_NADP+ <=> C00005_NADPH + C11455_4,4-Dimethyl-5alpha-cholesta-8,14,24-trien-3beta-ol + C00080_H+ | cytoplasmic | 1.3.1.70 | CPAR2_502980 or CPAR2_405900 | -
4alpha-Methylzymosterol-4-carboxylate + NADP+ <=> 3-Keto-4-methylzymosterol + NADPH + H+ + CO2 | C00006_NADP+ + C15808_4alpha-Methylzymosterol-4-carboxylate <=> C00005_NADPH + C00080_H+ + C00011 + C15816_3-Keto-4-methylzymosterol | cytoplasmic | 1.1.1.170 | CPAR2_302110 | -
4alpha-Methyl-5alpha-ergosta-8,14,24(28)-trien-3beta-ol + NADPH + H+ <=> 4alpha-Methylfecosterol + NADP+ | C00005_NADPH + C11508_4alpha-Methyl-5alpha-ergosta-8,14,24(28)-trien-3beta-ol + C00080_H+ <=> C15776_4alpha-Methylfecosterol + C00006_NADP+ | cytoplasmic | 1.3.1.70 | CPAR2_502980 or CPAR2_405900 | -
Zymosterone + NADPH + H+ <=> Zymosterol + NADP+ | C00005_NADPH + C22136_Zymosterone + C00080_H+ <=> C05437_Zymosterol + C00006_NADP+ | cytoplasmic | 1.1.1.270 | CPAR2_801560 | -
Episterone + NADPH + H+ <=> Episterol + NADP+ | C00005_NADPH + C22122_Episterone + C00080_H+ <=> C00006_NADP+ + C15777_Episterol | cytoplasmic | 2.7.1.40 | CPAR2_209240 | -
3-Keto-4-methylzymosterol + NADPH + H+ <=> 4alpha-Methylzymosterol + NADP+ | C00005_NADPH + C00080_H+ + C15816_3-Keto-4-methylzymosterol <=> C05103_4alpha-Methylzymosterol + C00006_NADP+ | cytoplasmic | 1.1.1.270 | CPAR2_801560 | -
Avenastenone + NADPH + H+ <=> Delta7-Avenasterol + NADP+ | C00005_NADPH + C00080_H+ + C22123_Avenastenone <=> C00006_NADP+ + C15782_Delta7-Avenasterol | cytoplasmic | 1.1.1.270 | CPAR2_801560 | -
Ergosterol + NADP+ <=> Ergosta-5,7,22,24(28)-tetraen-3beta-ol + NADPH + H+ | C00006_NADP+ + C01694_Ergosterol <=> C00005_NADPH + C05440_Ergosta-5,7,22,24(28)-tetraen-3beta-ol + C00080_H+ | cytoplasmic | 1.3.1.71 | - | -
5,7,24(28)-Ergostatrienol + NADPH + H+ + Oxygen => Ergosta-5,7,22,24(28)-tetraen-3beta-ol + NADP+ + 2 H2O | C15778_5,7,24(28)-Ergostatrienol + C00005_NADPH + C00007_Oxygen + C00080_H+ => C05440_Ergosta-5,7,22,24(28)-tetraen-3beta-ol + C00006_NADP+ + 2 C00001 | cytoplasmic | 1.14.19.41 | CPAR2_703970 | -
Squalene + Oxygen + [Reduced NADPH---hemoprotein reductase] <=> (S)-2,3-Epoxysqualene + [Oxidized NADPH---hemoprotein reductase] + H2O | C00751_Squalene + C03024_[Reduced NADPH---hemoprotein reductase] + C00007_Oxygen + 2 C00080_H+ <=> C01054_(S)-2,3-Epoxysqualene + C00001 + C03161_[Oxidized NADPH---hemoprotein reductase] | cytoplasmic | 1.14.14.17 | CPAR2_210480 | -
Episterol + 2 Ferrocytochrome b5 + Oxygen + 2 H+ <=> 5,7,24(28)-Ergostatrienol + 2 Ferricytochrome b5 + 2 H2O | C00007_Oxygen + 2 C00080_H+ + 2 C00999_Ferrocytochrome b5 + C15777_Episterol <=> C15778_5,7,24(28)-Ergostatrienol + 2 C00996_Ferricytochrome b5 + 2 C00001 | cytoplasmic | 1.14.19.20 | CPAR2_105550 | -
Episterol + 2 Ferrocytochrome b5 + Oxygen + 2 H+ <=> 5-Dehydroepisterol + 2 Ferricytochrome b5 + 2 H2O | C00007_Oxygen + 2 C00080_H+ + 2 C00999_Ferrocytochrome b5 + C15777_Episterol <=> 2 C00996_Ferricytochrome b5 + C15780_5-Dehydroepisterol + 2 C00001 | cytoplasmic | 1.14.19.20 | CPAR2_105550 | -
14-Demethyllanosterol + 6 Ferrocytochrome b5 + 3 Oxygen + 6 H+ <=> 4alpha-Methylzymosterol-4-carboxylate + 6 Ferricytochrome b5 + 4 H2O | 3 C00007_Oxygen + C05108_14-Demethyllanosterol + 6 C00080_H+ + 6 C00999_Ferrocytochrome b5 <=> 6 C00996_Ferricytochrome b5 + C15808_4alpha-Methylzymosterol-4-carboxylate + 4 C00001 | cytoplasmic | 1.14.18.9 | CPAR2_801410 or CPAR2_400970 | -
Delta7-Avenasterol + 2 Ferrocytochrome b5 + Oxygen + 2 H+ <=> 5-Dehydroavenasterol + 2 Ferricytochrome b5 + 2 H2O | C00007_Oxygen + 2 C00080_H+ + 2 C00999_Ferrocytochrome b5 + C15782_Delta7-Avenasterol <=> 2 C00996_Ferricytochrome b5 + C15783_5-Dehydroavenasterol + 2 C00001 | cytoplasmic | 1.14.19.20 | CPAR2_105550 | -
Lathosterol + 2 Ferrocytochrome b5 + Oxygen + 2 H+ <=> 7-Dehydrocholesterol + 2 Ferricytochrome b5 + 2 H2O | C00007_Oxygen + C01189_Lathosterol + 2 C00080_H+ + 2 C00999_Ferrocytochrome b5 <=> 2 C00996_Ferricytochrome b5 + C01164_7-Dehydrocholesterol + 2 C00001 | cytoplasmic | 4.2.3.22, 4.1.99.16 | - | -
Lanosterol + 3 [Reduced NADPH---hemoprotein reductase] + 3 Oxygen <=> 4,4-Dimethyl-5alpha-cholesta-8,14,24-trien-3beta-ol + Formate + 3 [Oxidized NADPH---hemoprotein reductase] + 4 H2O | 3 C03024_[Reduced NADPH---hemoprotein reductase] + 3 C00007_Oxygen + C01724_Lanosterol + 6 C00080_H+ <=> C00058_Formate + C11455_4,4-Dimethyl-5alpha-cholesta-8,14,24-trien-3beta-ol + 4 C00001 + 3 C03161_[Oxidized NADPH---hemoprotein reductase] | cytoplasmic | 1.14.14.154 | CPAR2_303740 | -
4alpha-Methylzymosterol + 6 Ferrocytochrome b5 + 3 Oxygen + 6 H+ <=> 4alpha-Carboxy-5alpha-cholesta-8,24-dien-3beta-ol + 6 Ferricytochrome b5 + 4 H2O | C05103_4alpha-Methylzymosterol + 3 C00007_Oxygen + 6 C00080_H+ + 6 C00999_Ferrocytochrome b5 <=> C22112_4alpha-Carboxy-5alpha-cholesta-8,24-dien-3beta-ol + 6 C00996_Ferricytochrome b5 + 4 C00001 | cytoplasmic | 1.14.18.9 | CPAR2_801410 or CPAR2_400970 | -
Cholesterol ester + H2O <=> Cholesterol + Fatty acid | C02530_Cholesterol ester + C00001 <=> C00187_Cholesterol + C00162_Fatty acid | cytoplasmic | 3.5.1.5 | - | -
(S)-2,3-Epoxysqualene <=> Lanosterol | C01054_(S)-2,3-Epoxysqualene <=> C01724_Lanosterol | cytoplasmic | 5.4.99.7 | CPAR2_301800 | -
Fecosterol <=> Episterol | C04525_Fecosterol <=> C15777_Episterol | cytoplasmic | - | - | -
S-Adenosyl-L-methionine + Zymosterol <=> S-Adenosyl-L-homocysteine + Fecosterol | C00019_S-Adenosyl-L-methionine + C05437_Zymosterol <=> C04525_Fecosterol + C00021_S-Adenosyl-L-homocysteine | cytoplasmic | 2.1.1.41 | CPAR2_405010 | -
Cycloartenol + S-Adenosyl-L-methionine <=> 24-Methylidenecycloartanol + S-Adenosyl-L-homocysteine | C00019_S-Adenosyl-L-methionine + C01902_Cycloartenol <=> C08830_24-Methylidenecycloartanol + C00021_S-Adenosyl-L-homocysteine | cytoplasmic | 2.1.1.41 | CPAR2_405010 | -
beta-Sitosterol + NADPH + H+ + Oxygen <=> Stigmasterol + NADP+ + 2 H2O | C00005_NADPH + C00007_Oxygen + C01753_beta-Sitosterol + C00080_H+ <=> 2 C00001 + C05442_Stigmasterol + C00006_NADP+ | mitochondria | 1.14.19.41 | CPAR2_703970 | -
24-epi-Campesterol + NADPH + H+ + Oxygen <=> Brassicasterol + NADP+ + 2 H2O | C00005_NADPH + C00007_Oxygen + C21106_24-epi-Campesterol + C00080_H+ <=> 2 C00001 + C08813_Brassicasterol + C00006_NADP+ | mitochondria | 1.14.19.41 | CPAR2_703970 | -
Obtusifoliol + 3 [Reduced NADPH---hemoprotein reductase] + 3 Oxygen <=> 4alpha-Methyl-5alpha-ergosta-8,14,24(28)-trien-3beta-ol + Formate + 3 [Oxidized NADPH---hemoprotein reductase] + 4 H2O | 3 C03024_[Reduced NADPH---hemoprotein reductase] + 3 C00007_Oxygen + C01943_Obtusifoliol + 6 C00080_H+ <=> C11508_4alpha-Methyl-5alpha-ergosta-8,14,24(28)-trien-3beta-ol + 4 C00001 + 3 C03161_[Oxidized NADPH---hemoprotein reductase] + C00058_Formate | mitochondria | 1.14.14.154 | CPAR2_303740 | -